One subsystem of iEco1339_MG1655 (brunopalau/BIO334), a genome-scale metabolic model of Escherichia coli str. K-12 substr. MG1655: 13 reactions and 26 genes.

reaction | equation | compartment | EC | gene rule | PMID
alanyl aminopeptidase (cys-gly) | Cys-Gly + H2O -> L-Cysteine + Glycine | cytosol | 3.4.11.2 | pepD or pepA or pepB or pepN | -
Cysteine Desulfhydrase | H2O + L-Cysteine -> Ammonium + Hydrogen sulfide + Pyruvate | cytosol | 4.1.99.1 | tnaA or metC | -
cysteine synthase | Hydrogen sulfide + O-Acetyl-L-serine -> L-Cysteine + Acetate + H+ | cytosol | - | cysM or cysK | -
D-cysteine desulfhydrase | H2O + D-Cysteine -> Hydrogen sulfide + Pyruvate + Ammonium | cytosol | 4.4.1.15 | dcyD | -
L-cysteine sulfinic acid desulfurase | 2 H+ + 3-Sulfino-L-alanine -> L-Alanine + sulfur dioxide | cytosol | 4.1.1.12 | csdA | -
3-mercaptopyruvate sulfurtransferase | Mercaptopyruvate + Hydrogen cyanide -> Thiocyanate + Pyruvate + H+ | cytosol | 2.8.1.2 | sseA or ynjE | -
Sulfate adenyltransferase | ATP + GTP + Sulfate + H2O -> GDP + Diphosphate + Adenosine 5'-phosphosulfate + Phosphate | cytosol | - | cysN and cysD | -
adenylyl-sulfate kinase | ATP + Adenosine 5'-phosphosulfate -> H+ + ADP + 3'-Phosphoadenylyl sulfate | cytosol | 2.7.1.25 | cysC | -
phosphoadenylyl-sulfate reductase (thioredoxin) | Reduced thioredoxin + 3'-Phosphoadenylyl sulfate -> Adenosine 3',5'-bisphosphate + Oxidized thioredoxin + Sulfite + 2 H+ | cytosol | 1.8.4.8 | (trxC and cysH) or (cysH and trxA) | -
3',5'-bisphosphate nucleotidase | Adenosine 3',5'-bisphosphate + H2O -> Phosphate + AMP | cytosol | 3.1.3.7 | NONE | -
sulfite reductase (NADPH2) | 5 H+ + Sulfite + 3 NADPH -> 3 H2O + 3 NADP+ + Hydrogen sulfide | cytosol | 1.8.2.2 | cysI and cysJ | -
phosphoadenylyl-sulfate reductase (glutaredoxin) | 3'-Phosphoadenylyl sulfate + glutaredoxin (reduced) -> Adenosine 3',5'-bisphosphate + glutaredoxin (oxidized) + Sulfite + 2 H+ | cytosol | 1.8.4.8 | (grxA and cysH) or (grxB and cysH) or (grxD and cysH) or (cysH and grxC) | -
serine O-acetyltransferase | L-Serine + Acetyl-CoA <-> CoA + O-Acetyl-L-serine | cytosol | 2.3.1.30 | cysE | -

Genes: cysC, pepD, pepA, pepB, pepN, NONE, dcyD, tnaA, metC, cysM, cysK, csdA, sseA, ynjE, trxC, cysH, trxA, grxA, grxB, grxD, grxC, cysN, cysD, cysE, cysI, cysJ

Subsystem: Cysteine Metabolism